fwgem Ectocarpus sp6 SP: juniperonate biosynthesis
Organism: Ectocarpus
4 reactions and 14 genes.

- malonyl-CoA + α-linolenoyl-CoA + H+ -> (11Z,14Z,17Z)-3-oxoicosatrienoyl-CoA + CoA + CO2 in the cytosol. RXN-13441, encoded by (Ecto_sp6_S_contig302_9310_1) or (Ecto_sp6_S_contig125_2408_1) or (Ecto_sp6_S_contig7_16107_1) or (Ecto_sp6_S_contig160_4620_1) or (Ecto_sp6_S_contig8_16982_1) or (Ecto_sp6_S_contig46_12608_1) or (Ecto_sp6_S_contig302_9310_1 and Ecto_sp6_S_contig64_15270_1) or (Ecto_sp6_S_contig46_12609_1) or (Ecto_sp6_S_contig64_15270_1).
- (11Z,14Z,17Z)-3-oxoicosatrienoyl-CoA + NAD(P)H + H+ -> (3R,11Z,14Z,17Z)-3-hydroxyicosatrienoyl-CoA + NAD(P)+ in the cytosol. RXN-12994, encoded by Ecto_sp6_S_contig12_2148_1.
- (3R,11Z,14Z,17Z)-3-hydroxyicosatrienoyl-CoA -> (2E,11Z,14Z,17Z)-icosatetraenoyl-CoA + H2O in the cytosol. RXN-13001, encoded by (Ecto_sp6_S_contig59_14518_1) or (Ecto_sp6_S_contig74_16507_1).
- (2E,11Z,14Z,17Z)-icosatetraenoyl-CoA + NADH + H+ -> (11Z,14Z,17Z)-icosatrienoyl-CoA + NAD+ in the cytosol. RXN-12997, encoded by (Ecto_sp6_S_contig75_16644_1) or (Ecto_sp6_S_contig35_10466_1) or (Ecto_sp6_S_contig16_4543_1).

Genes: Ecto_sp6_S_contig12_2148_1, Ecto_sp6_S_contig75_16644_1, Ecto_sp6_S_contig35_10466_1, Ecto_sp6_S_contig16_4543_1, Ecto_sp6_S_contig59_14518_1, Ecto_sp6_S_contig74_16507_1, Ecto_sp6_S_contig302_9310_1, Ecto_sp6_S_contig125_2408_1, Ecto_sp6_S_contig7_16107_1, Ecto_sp6_S_contig160_4620_1, Ecto_sp6_S_contig8_16982_1, Ecto_sp6_S_contig46_12608_1, Ecto_sp6_S_contig64_15270_1, Ecto_sp6_S_contig46_12609_1